Lactobacillus salivarius strain An128 (Tjmoutinho/Lactobacillus): Drug metabolism - cytochrome P450
Organism: Ligilactobacillus salivarius
3 reactions and 3 genes.
The model file names no subsystems; reactions are grouped by the subsystem or pathway that their identifiers have in BiGG, VMH, KEGG or MetaCyc, so a group may be only a fragment of its pathway.

- NAD + 4-Hydroxy-5-phenyltetrahydro-1,3-oxazin-2-one <-> NADH + H+ + 5-Phenyl-1,3-oxazinane-2,4-dione in the cytosol. 4-hydroxy-5-phenyltetrahydro-1,3-oxazin-2-one:NAD+ oxidoreductase (EC 1.1.1.1), encoded by 1624__SBML_DOTMSBML_DOT__peg_._10 or 1624__SBML_DOTMSBML_DOT__peg_._1015 or 1624__SBML_DOTMSBML_DOT__peg_._240.
- NADH + H+ + Aldophosphamide <-> NAD + Alcophosphamide in the cytosol. alcophosphamide:NAD+ oxidoreductase (EC 1.1.1.1), encoded by 1624__SBML_DOTMSBML_DOT__peg_._10 or 1624__SBML_DOTMSBML_DOT__peg_._1015 or 1624__SBML_DOTMSBML_DOT__peg_._240.
- NAD + 2-Phenyl-1,3-propanediol monocarbamate <-> NADH + H+ + 3-Carbamoyl-2-phenylpropionaldehyde in the cytosol. 2-phenyl-1,3-propanediol monocarbamate:NAD+ oxidoreductase (EC 1.1.1.1), encoded by 1624__SBML_DOTMSBML_DOT__peg_._10 or 1624__SBML_DOTMSBML_DOT__peg_._1015 or 1624__SBML_DOTMSBML_DOT__peg_._240.

Genes: 1624__SBML_DOTMSBML_DOT__peg_._10, 1624__SBML_DOTMSBML_DOT__peg_._1015, 1624__SBML_DOTMSBML_DOT__peg_._240